One subsystem of Vibrio cholerae O1 biovar eltor str. N16961 SEED model (ModelSEED/ProjectNotebooks), a genome-scale metabolic model of Vibrio cholerae O1 biovar El Tor str. N16961: 3 reactions and 2 genes.

1. Raffinose fructohydrolase, EC 3.2.1.26
   H2O + Melitose <-> D-Fructose + Melibiose  (cytosol)
   Genes: peg.3385

2. ATP:D-fructose 6-phosphotransferase, EC 2.7.1.1
   ATP + D-Fructose <-> ADP + D-fructose-6-phosphate  (cytosol)
   Genes: peg.3386

3. Sucrose 6-phosphate fructohydrolase, EC 3.2.1.26
   H2O + 6-Phosphosucrose <-> D-glucose-6-phosphate + D-Fructose  (cytosol)
   Genes: peg.3385

Genes: peg.3385, peg.3386

Subsystem: Sucrose utilization